# Aminoacyl-tRNA biosynthesis - Streptomyces hygroscopicus subsp. jinggangensis 5008
KEGG pathway shy00970
Organism: Streptomyces hygroscopicus subsp. jinggangensis 5008 (Prokaryotes > Bacteria > Actinomycetota > Streptomyces)
Derived from the reference map by orthology, which does not show that the pathway is active here.
Class: Genetic Information Processing > Translation

[Reactions]
* L-Tyrosine => L-Tyrosyl-tRNA(Tyr). ATP + L-Tyrosine + tRNA(Tyr) <=> AMP + Diphosphate + L-Tyrosyl-tRNA(Tyr) (R02918, EC 6.1.1.1). Catalysed by tyrosyl-tRNA synthetase: SHJG_3269.
* L-Alanine => L-Alanyl-tRNA. ATP + L-Alanine + tRNA(Ala) <=> AMP + Diphosphate + L-Alanyl-tRNA (R03038, EC 6.1.1.7). Catalysed by alanyl-tRNA synthetase: SHJG_2925.
* L-Arginine => L-Arginyl-tRNA(Arg). ATP + L-Arginine + tRNA(Arg) <=> AMP + Diphosphate + L-Arginyl-tRNA(Arg) (R03646, EC 6.1.1.19). Catalysed by arginyl-tRNA synthetase: SHJG_5618, SHJG_6432.
* L-Asparagine => L-Asparaginyl-tRNA(Asn). ATP + L-Asparagine + tRNA(Asn) <=> AMP + Diphosphate + L-Asparaginyl-tRNA(Asn) (R03648, EC 6.1.1.22). Catalysed by asparaginyl-tRNA synthetase: SHJG_1665.
* L-Asparaginyl-tRNA(Asn) => L-Aspartyl-tRNA(Asn). L-Asparaginyl-tRNA(Asn) + L-Glutamate + Orthophosphate + ADP <=> L-Aspartyl-tRNA(Asn) + L-Glutamine + ATP + H2O (R04212, EC 6.3.5.6). Catalysed by aspartyl-tRNA(Asn)/glutamyl-tRNA(Gln) amidotransferase subunit A: SHJG_1158, SHJG_6592; aspartyl-tRNA(Asn)/glutamyl-tRNA(Gln) amidotransferase subunit B: SHJG_6594; aspartyl-tRNA(Asn)/glutamyl-tRNA(Gln) amidotransferase subunit C: SHJG_6591.
* L-Cysteine => L-Cysteinyl-tRNA(Cys). ATP + L-Cysteine + tRNA(Cys) <=> AMP + Diphosphate + L-Cysteinyl-tRNA(Cys) (R03650, EC 6.1.1.16). Catalysed by cysteinyl-tRNA synthetase: SHJG_4856.
* Glutaminyl-tRNA => L-Glutamyl-tRNA(Gln). Glutaminyl-tRNA + L-Glutamate + Orthophosphate + ADP <=> L-Glutamyl-tRNA(Gln) + L-Glutamine + ATP + H2O (R03905, EC 6.3.5.7). Catalysed by aspartyl-tRNA(Asn)/glutamyl-tRNA(Gln) amidotransferase subunit A: SHJG_1158, SHJG_6592; aspartyl-tRNA(Asn)/glutamyl-tRNA(Gln) amidotransferase subunit B: SHJG_6594; aspartyl-tRNA(Asn)/glutamyl-tRNA(Gln) amidotransferase subunit C: SHJG_6591.
* Glycine => Glycyl-tRNA(Gly). ATP + Glycine + tRNA(Gly) <=> AMP + Diphosphate + Glycyl-tRNA(Gly) (R03654, EC 6.1.1.14). Catalysed by glycyl-tRNA synthetase: SHJG_3979.
* L-Histidine => L-Histidyl-tRNA(His). ATP + L-Histidine + tRNA(His) <=> AMP + Diphosphate + L-Histidyl-tRNA(His) (R03655, EC 6.1.1.21). Catalysed by histidyl-tRNA synthetase: SHJG_2932.
* L-Isoleucine => L-Isoleucyl-tRNA(Ile). ATP + L-Isoleucine + tRNA(Ile) <=> AMP + Diphosphate + L-Isoleucyl-tRNA(Ile) (R03656, EC 6.1.1.5). Catalysed by isoleucyl-tRNA synthetase: SHJG_3556.
* L-Leucine => L-Leucyl-tRNA. ATP + L-Leucine + tRNA(Leu) <=> AMP + Diphosphate + L-Leucyl-tRNA (R03657, EC 6.1.1.4). Catalysed by leucyl-tRNA synthetase: SHJG_4065.
* L-Lysine => L-Lysyl-tRNA. ATP + L-Lysine + tRNA(Lys) <=> AMP + Diphosphate + L-Lysyl-tRNA (R03658, EC 6.1.1.6). Catalysed by lysyl-tRNA synthetase, class I: SHJG_5619; lysyl-tRNA synthetase, class II: SHJG_5640, SHJG_5541, SHJG_7869, SHJG_3655.
* L-Methionine => L-Methionyl-tRNA. ATP + L-Methionine + tRNA(Met) <=> AMP + Diphosphate + L-Methionyl-tRNA (R03659, EC 6.1.1.10). Catalysed by methionyl-tRNA synthetase: SHJG_6181, SHJG_5280.
* L-Methionyl-tRNA + 10-Formyltetrahydrofolate <=> Tetrahydrofolate + N-Formylmethionyl-tRNA (R03940, EC 2.1.2.9). Catalysed by methionyl-tRNA formyltransferase: SHJG_2898.
* L-Phenylalanine => L-Phenylalanyl-tRNA(Phe). ATP + L-Phenylalanine + tRNA(Phe) <=> AMP + Diphosphate + L-Phenylalanyl-tRNA(Phe) (R03660, EC 6.1.1.20). Catalysed by phenylalanyl-tRNA synthetase alpha chain: SHJG_3033; phenylalanyl-tRNA synthetase beta chain: SHJG_3032.
* L-Proline => L-Prolyl-tRNA(Pro). ATP + L-Proline + tRNA(Pro) <=> AMP + Diphosphate + L-Prolyl-tRNA(Pro) (R03661, EC 6.1.1.15). Catalysed by prolyl-tRNA synthetase: SHJG_6788.
* L-Serine => L-Seryl-tRNA(Ser). ATP + L-Serine + tRNA(Ser) <=> AMP + Diphosphate + L-Seryl-tRNA(Ser) (R03662, EC 6.1.1.11). Catalysed by seryl-tRNA synthetase: SHJG_5117.
* L-Threonine => L-Threonyl-tRNA(Thr). ATP + L-Threonine + tRNA(Thr) <=> AMP + Diphosphate + L-Threonyl-tRNA(Thr) (R03663, EC 6.1.1.3). Catalysed by threonyl-tRNA synthetase: SHJG_5295, SHJG_2955.
* L-Tryptophan => L-Tryptophanyl-tRNA(Trp). ATP + L-Tryptophan + tRNA(Trp) <=> AMP + Diphosphate + L-Tryptophanyl-tRNA(Trp) (R03664, EC 6.1.1.2). Catalysed by tryptophanyl-tRNA synthetase: SHJG_5967, SHJG_5591.
* L-Valine => L-Valyl-tRNA(Val). ATP + L-Valine + tRNA(Val) <=> AMP + Diphosphate + L-Valyl-tRNA(Val) (R03665, EC 6.1.1.9). Catalysed by valyl-tRNA synthetase: SHJG_4108.
* L-Aspartate => L-Aspartyl-tRNA(Asp). tRNA(Asp) + L-Aspartate + ATP <=> L-Aspartyl-tRNA(Asp) + Diphosphate + AMP (R05577, EC 6.1.1.12). Catalysed by aspartyl-tRNA synthetase: SHJG_5278.
* L-Glutamate => L-Glutamyl-tRNA(Glu). tRNA(Glu) + L-Glutamate + ATP <=> L-Glutamyl-tRNA(Glu) + Diphosphate + AMP (R05578, EC 6.1.1.17). Catalysed by glutamyl-tRNA synthetase: SHJG_6658.
* L-Serine => L-Seryl-tRNA(Sec). ATP + L-Serine + tRNA(Sec) <=> AMP + Diphosphate + L-Seryl-tRNA(Sec) (R08218, EC 6.1.1.11). Catalysed by seryl-tRNA synthetase: SHJG_5117.
* L-Seryl-tRNA(Sec) => L-Selenocysteinyl-tRNA(Sec). L-Seryl-tRNA(Sec) + Selenophosphoric acid <=> L-Selenocysteinyl-tRNA(Sec) + Orthophosphate (R08219, EC 2.9.1.1). Catalysed by L-seryl-tRNA(Ser) seleniumtransferase: SHJG_2023.

[Other genes on the map]
* SHJG_t45: tRNA-Ala [K14218]
* SHJG_t15: tRNA-Ala [K14218]
* SHJG_t28: tRNA-Ala [K14218]
* SHJG_t16: tRNA-Ala [K14218]
* SHJG_t19: tRNA-Arg [K14219]
* SHJG_t41: tRNA-Arg [K14219]
* SHJG_t56: tRNA-Arg [K14219]
* SHJG_t29: tRNA-Arg [K14219]
* SHJG_t13: tRNA-Asn [K14220]
* SHJG_t14: tRNA-Asn [K14220]
* SHJG_t34: tRNA-Asp [K14221]
* SHJG_t36: tRNA-Asp [K14221]
* SHJG_t05: tRNA-Cys [K14222]
* SHJG_t25: tRNA-Cys [K14222]
* SHJG_t57: tRNA-Gln [K14223]
* SHJG_t60: tRNA-Gln [K14223]
* SHJG_t27: tRNA-Gln [K14223]
* SHJG_t33: tRNA-Glu [K14224]
* SHJG_t58: tRNA-Glu [K14224]
* SHJG_t61: tRNA-Glu [K14224]
* SHJG_t59: tRNA-Glu [K14224]
* SHJG_t18: tRNA-Gly [K14225]
* SHJG_t04: tRNA-Gly [K14225]
* SHJG_t38: tRNA-Gly [K14225]
* SHJG_t37: tRNA-Gly [K14225]
* SHJG_t47: tRNA-Gly [K14225]
* SHJG_t20: tRNA-His [K14226]
* SHJG_t44: tRNA-Ile [K14227]
* SHJG_t26: tRNA-Leu [K14228]
* SHJG_t09: tRNA-Leu [K14228]
* SHJG_t64: tRNA-Leu [K14228]
* SHJG_t10: tRNA-Leu [K14228]
* SHJG_t46: tRNA-Leu [K14228]
* SHJG_t21: tRNA-Lys [K14229]
* SHJG_t22: tRNA-Lys [K14229]
* SHJG_t23: tRNA-Lys [K14229]
* SHJG_t32: tRNA-Lys [K14229]
* SHJG_t31: tRNA-Met [K14230]
* SHJG_t55: tRNA-Met [K14230]
* SHJG_t54: tRNA-Met [K14230]
* SHJG_t63: tRNA-Met [K14230]
* SHJG_t68: tRNA-Met [K14230]
* SHJG_t12: tRNA-Met [K14230]
* SHJG_t52: tRNA-Met [K14230]
* SHJG_t35: tRNA-Phe [K14231]
* SHJG_t65: tRNA-Pro [K14232]
* SHJG_t66: tRNA-Pro [K14232]
* SHJG_t67: tRNA-Pro [K14232]
* SHJG_t17: tRNA-Pro [K14232]
* SHJG_t48: tRNA-Pro [K14232]
* SHJG_t39: tRNA-Ser [K14233]
* SHJG_t43: tRNA-Ser [K14233]
* SHJG_t40: tRNA-Ser [K14233]
* SHJG_t42: tRNA-Ser [K14233]
* SHJG_t49: tRNA-Thr [K14234]
* SHJG_t30: tRNA-Thr [K14234]
* SHJG_t51: tRNA-Thr [K14234]
* SHJG_t62: tRNA-Thr [K14234]
* SHJG_t53: tRNA-Trp [K14235]
* SHJG_t50: tRNA-Tyr [K14236]
* SHJG_t02: tRNA-Val [K14237]
* SHJG_t03: tRNA-Val [K14237]
* SHJG_t07: tRNA-Val [K14237]
* SHJG_t06: tRNA-Val [K14237]
* SHJG_t08: tRNA-Val [K14237]
* SHJG_t11: tRNA-Val [K14237]
* SHJG_t01: tRNA-Sec [K14238]
